Valine, leucine, and isoleucine metabolism in Blautia nov ERR2230136
Subsystem of AGORA2 Blautia nov ERR2230136, a genome-scale metabolic model of Blautia nov ERR2230136, version 2.01. It holds 20 reactions and 14 genes.

- (R)-2,3-Dihydroxy-3-methylpentanoate + NADP+ <=> (R)-3-Hydroxy-3-methyl-2-oxopentanoate + H+ + NADPH in the cytosol. (R)-2,3-Dihydroxy-3-methylpentanoate:NADP+ oxidoreductase (EC 1.1.1.86), encoded by ERR2230136.contigs.RAST.CDS.1110. MetaNetX MNXR83171.
- (S)-2-Aceto-2-hydroxybutanoate <=> (R)-3-Hydroxy-3-methyl-2-oxopentanoate in the cytosol. (S)-2-Aceto-2-hydroxybutanoate isomerase (EC 1.1.1.86, 5.4.99.3), encoded by ERR2230136.contigs.RAST.CDS.1110. MetaNetX MNXR76597.
- (R)-2,3-Dihydroxy-3-methylbutanoate => 3-methyl-2-oxobutanoate + H2O in the cytosol. dihydroxy-acid dehydratase (2,3-dihydroxy-3-methylbutanoate) (EC 4.2.1.9), encoded by ERR2230136.contigs.RAST.CDS.3078. MetaNetX MNXR68691.
- 3-Carboxy-3-hydroxy-4-methylpentanoate + CoA + H+ <=> 3-methyl-2-oxobutanoate + Acetyl-CoA + H2O in the cytosol. 3-methyl-2-oxobutanoate synthase (EC 2.3.3.13, 4.1.3.12), encoded by ERR2230136.contigs.RAST.CDS.1095. MetaNetX MNXR3135.
- 2-Oxoglutarate + L-valine <=> 3-methyl-2-oxobutanoate + L-glutamate in the cytosol. Valine Transaminase (EC 2.6.1.42, 2.6.1.6), encoded by ERR2230136.contigs.RAST.CDS.892. KEGG R01214; MetaNetX MNXR96230.
- 2-Oxoglutarate + L-isoleucine <=> 3-methyl-2-oxopentanoate + L-glutamate in the cytosol. Isoleucine Transaminase (EC 2.6.1.42), encoded by ERR2230136.contigs.RAST.CDS.892. Rhea 24804; KEGG R02199; MetaNetX MNXR96228.
- 3-methyl-2-oxopentanoate + CoA + NAD+ => 2-methylbutanoyl-CoA(4-) + CO2 + NADH in the cytosol. 2-oxoisovalerate dehydrogenase (acylating; 3-methyl-2-oxopentanoate) (EC 1.2.1.25), no gene assigned. MetaNetX MNXR79602.
- 2-Oxoglutarate + L-leucine <=> 4-methyl-2-oxopentanoate + L-glutamate in the cytosol. Leucine Transaminase (EC 2.6.1.42, 2.6.1.6, 2.6.1.67), encoded by ERR2230136.contigs.RAST.CDS.892. Rhea 18324; KEGG R01090; MetaNetX MNXR96229.
- 4-methyl-2-oxopentanoate + CoA + NAD+ <=> CO2 + Isovaleryl-CoA + NADH in the cytosol. 2-oxoisovalerate dehydrogenase (acylating; 4-methyl-2-oxopentaoate) (EC 1.2.1.25), no gene assigned. MetaNetX MNXR3955.
- (R)-2,3-Dihydroxy-3-methylpentanoate => 3-methyl-2-oxopentanoate + H2O in the cytosol. Dihydroxy-acid dehydratase (2,3-dihydroxy-3-methylpentanoate) (EC 4.2.1.9), encoded by ERR2230136.contigs.RAST.CDS.3078. MetaNetX MNXR79704.
- 3-Carboxy-2-hydroxy-4-methylpentanoate + NAD+ <=> 3-Carboxy-4-methyl-2-oxopentanoate + H+ + NADH in the cytosol. 3-isopropylmalate dehydrogenase (EC 1.1.1.85), encoded by ERR2230136.contigs.RAST.CDS.3077. MetaNetX MNXR3132.
- 3-Carboxy-2-hydroxy-4-methylpentanoate <=> 2-Isopropylmaleate + H2O in the cytosol. 3-isopropylmalate dehydratase (EC 4.2.1.33), encoded by (ERR2230136.contigs.RAST.CDS.3183 or ERR2230136.contigs.RAST.CDS.3185) or (ERR2230136.contigs.RAST.CDS.3184 or ERR2230136.contigs.RAST.CDS.3186) or ((ERR2230136.contigs.RAST.CDS.3186 or ERR2230136.contigs.RAST.CDS.3184) and (ERR2230136.contigs.RAST.CDS.3185 or ERR2230136.contigs.RAST.CDS.3183)). MetaNetX MNXR3134.
- 2-Isopropylmaleate + H2O <=> 3-Carboxy-3-hydroxy-4-methylpentanoate in the cytosol. 2-isopropylmalate hydratase (EC 4.2.1.33), encoded by (ERR2230136.contigs.RAST.CDS.3185 or ERR2230136.contigs.RAST.CDS.3183) or (ERR2230136.contigs.RAST.CDS.3186 or ERR2230136.contigs.RAST.CDS.3184) or ((ERR2230136.contigs.RAST.CDS.3186 or ERR2230136.contigs.RAST.CDS.3184) and (ERR2230136.contigs.RAST.CDS.3183 or ERR2230136.contigs.RAST.CDS.3185)). MetaNetX MNXR3133.
- (R)-2,3-Dihydroxy-3-methylbutanoate + NADP+ <=> (S)-2-Acetolactate + H+ + NADPH in the cytosol. ketol-acid reductoisomerase (2,3-dihydroxy-3-methylbutanoate) (EC 1.1.1.86), encoded by ERR2230136.contigs.RAST.CDS.1110. MetaNetX MNXR69294.
- (S)-2-Acetolactate + Thiamine diphosphate <=> Hydroxy ethyl Thiamin diphosphate + Pyruvate in the cytosol. 2-Acetolactate pyruvate-lyase (carboxylating) (EC 2.2.1.6), encoded by (ERR2230136.contigs.RAST.CDS.1111 or ERR2230136.contigs.RAST.CDS.3007) and (ERR2230136.contigs.RAST.CDS.3079 or ERR2230136.contigs.RAST.CDS.3008). MetaNetX MNXR70454.
- 2-Oxobutanoate + Hydroxy ethyl Thiamin diphosphate <=> (S)-2-Aceto-2-hydroxybutanoate + Thiamine diphosphate in the cytosol. (S)-2-Aceto-2-hydroxybutanoate pyruvate-lyase (carboxylating) (EC 2.2.1.6), encoded by (ERR2230136.contigs.RAST.CDS.3008 or ERR2230136.contigs.RAST.CDS.3079) and (ERR2230136.contigs.RAST.CDS.1111 or ERR2230136.contigs.RAST.CDS.3007). MetaNetX MNXR79679.
- H+ + Pyruvate + Thiamine diphosphate => CO2 + Hydroxy ethyl Thiamin diphosphate in the cytosol. pyruvatethiamin diphosphate acetaldehydetransferase (EC 2.2.1.6), encoded by (ERR2230136.contigs.RAST.CDS.3007 or ERR2230136.contigs.RAST.CDS.1111) and (ERR2230136.contigs.RAST.CDS.3008 or ERR2230136.contigs.RAST.CDS.3079). MetaNetX MNXR73600.
- (S)-2-Acetolactate <=> 2-Oxo-3-hydroxyisovalerate in the cytosol. (S)-2-Acetolactate isomerase (EC 5.4.99.3, 1.1.1.86), encoded by ERR2230136.contigs.RAST.CDS.1110. MetaNetX MNXR74397.
- (R)-2,3-Dihydroxy-3-methylbutanoate + NADP+ <=> 2-Oxo-3-hydroxyisovalerate + H+ + NADPH in the cytosol. ketol-acid reductoisomerase (2,3-dihydroxy-3-methylbutanoate) (EC 1.1.1.86), encoded by ERR2230136.contigs.RAST.CDS.1110. MetaNetX MNXR74267.
- CoA + NAD+ + Propanal => H+ + NADH + Propanoyl-CoA in the cytosol. methylmalonate-semialdehyde dehydrogenase (propanol) (EC 1.2.1.27), encoded by ERR2230136.contigs.RAST.CDS.2378. MetaNetX MNXR3606.

Genes: ERR2230136.contigs.RAST.CDS.1110, ERR2230136.contigs.RAST.CDS.1095, ERR2230136.contigs.RAST.CDS.3008, ERR2230136.contigs.RAST.CDS.3079, ERR2230136.contigs.RAST.CDS.1111, ERR2230136.contigs.RAST.CDS.3007, ERR2230136.contigs.RAST.CDS.3078, ERR2230136.contigs.RAST.CDS.892, ERR2230136.contigs.RAST.CDS.3077, ERR2230136.contigs.RAST.CDS.3183, ERR2230136.contigs.RAST.CDS.3185, ERR2230136.contigs.RAST.CDS.3184, ERR2230136.contigs.RAST.CDS.3186, ERR2230136.contigs.RAST.CDS.2378